Amino acids and related molecules in Parabacteroides goldsteinii DSM 19448 WAL 12034
Subsystem of EMBL GEMs Parabacteroides goldsteinii DSM 19448 WAL 12034, a genome-scale metabolic model of Parabacteroides goldsteinii DSM 19448 WAL 12034. It holds 4 reactions and 3 genes.
The model file names no subsystems; reactions are grouped by the subsystem or pathway that their identifiers have in BiGG, VMH, KEGG or MetaCyc, so a group may be only a fragment of its pathway.

- L-Glutamine + 5-[(5-phospho-1-deoxyribulos-1-ylamino)methylideneamino]-1-(5-phosphoribosyl)imidazole-4-carboxamide -> 5-Amino-1-(5-Phospho-D-ribosyl)imidazole-4-carboxamide + D-erythro-1-(Imidazol-4-yl)glycerol 3-phosphate + L-Glutamate + 2 H+ in the cytosol. Imidazole glycerol 3 phosphate synthase (EC 2.4.2.-, 4.1.3.-, 4.3.2.), encoded by hisF.
- H2O + 4-Imidazolone-5-propanoate -> N-Formimidoyl-L-glutamate in the cytosol. Imidazolonepropionase (EC 3.5.2, 3.5.2.7), encoded by hutI.
- Reduced thioredoxin + L methionine R oxide -> H2O + L-Methionine + Oxidized thioredoxin in the cytosol. L methionine R oxide reductase  trdrd, encoded by WP_046147157.1.
- Hydrogen peroxide + L-Methionine -> H2O + L methionine R oxide in the cytosol. L methionine R oxide  H2O2, encoded by WP_046147157.1.

Genes: hisF, hutI, WP_046147157.1